adenosylcobalamin biosynthesis from adenosylcobinamide-GDP II in an organism or community that the file does not name
Subsystem of myb71 (jotech/gapseq), a genome-scale metabolic model of an organism or community that the file does not name. It holds 4 reactions and 1 gene.

1. alpha-ribazole 5-phosphate phosphatase (rxn03150_c0), EC 3.1.3.73
   H2O + alpha-Ribazole 5'-phosphate => Phosphate + alpha-Ribazole  (cytosol)
   KEGG R04594; MetaNetX MNXR104116

2. Adenosylcobalamin 5'-phosphate synthase (rxn03538_c0), EC 2.7.8.26
   alpha-Ribazole + Adenosylcobinamide-GDP <=> H+ + GMP + Calomide  (cytosol)
   Genes: MYb71_1_1079
   KEGG R05223; MetaNetX MNXR95469

3. adenosylcobinamide-GDP ribazoletransferase (rxn46006_c0), EC 2.7.8.26
   Adenosylcobinamide-GDP + N1-(5-Phospho-alpha-D-ribosyl)-5-hydroxybenzimidazole => H+ + GMP + Coalpha-[alpha-(5-hydroxybenzimidazolyl)]-Cobeta-adenosylcobamide 5'-phosphate  (cytosol)
   Genes: MYb71_1_1079

4. adenosylcobalamin/?-ribazole phosphatase (rxn48494_c0), EC 3.1.3.73
   H2O + Coalpha-[alpha-(5-hydroxybenzimidazolyl)]-Cobeta-adenosylcobamide 5'-phosphate => Phosphate + Coalpha-[alpha-(5-hydroxybenzimidazolyl)]-Cobeta-adenosylcobamide  (cytosol)